Geraniol degradation in Escherichia coli 83972
Subsystem of Escherichia_16 (cgj-tang/MAMBO_MCMC_run), a genome-scale metabolic model of Escherichia coli 83972. It holds 5 reactions and 5 genes.
The model file names no subsystems; reactions are grouped by the subsystem or pathway that their identifiers have in BiGG, VMH, KEGG or MetaCyc, so a group may be only a fragment of its pathway.

1. rxn07875 (rxn07875_c0), EC 1.2.1.-, 1.2.1.86
   H2O + NAD + Geranial ⇌ NADH + 2 H+ + Geranic acid  (cytosol_0)
   Genes: fig|525281.3.peg.2873

2. 3 hydroxy 3 4 methylpent 3 en 1 ylglutaryl CoA acetate lyase 7 methyl 3 oxooct 6 enoyl CoA forming (rxn07879_c0), EC 4.1.3.26, 4.1.3.4
   3-Hydroxy-3-(4-methylpent-3-en-1-yl)glutaryl-CoA ⇌ Acetate + 7-Methyl-3-oxo-6-octenoyl-CoA  (cytosol_0)
   Genes: (fig|525281.3.peg.3742) or (fig|525281.3.peg.3297)

3. rxn07876 (rxn07876_c0), EC 1.2.1.-
   H2O + NAD + (R)-(+)-Citronellal ⇌ NADH + 2 H+ + Citronellate  (cytosol_0)
   Genes: fig|525281.3.peg.2873

4. rxn07885 (rxn07885_c0), EC 1.2.1.-
   H2O + NAD + (S)-(-)-Citronellal ⇌ NADH + 2 H+ + Citronellate  (cytosol_0)
   Genes: fig|525281.3.peg.2873

5. 3-hydroxy-5-methylhex-4-enoyl-CoA:NAD+ oxidoreductase (rxn07883_c0), EC 1.1.1.35
   NAD + 3-Hydroxy-5-methylhex-4-enoyl-CoA ⇌ NADH + H+ + 5-Methyl-3-oxo-4-hexenoyl-CoA  (cytosol_0)
   Genes: (fig|525281.3.peg.4813) or (fig|525281.3.peg.4149)

Genes: fig|525281.3.peg.2873, fig|525281.3.peg.3742, fig|525281.3.peg.3297, fig|525281.3.peg.4813, fig|525281.3.peg.4149